S58_minglc_871_04-11-2021 (andreas-wagner-uzh/community-assembly-2022): Xylene degradation
Organism: an organism or community that the file does not name
3 reactions.
The model file names no subsystems; reactions are grouped by the subsystem or pathway that their identifiers have in BiGG, VMH, KEGG or MetaCyc, so a group may be only a fragment of its pathway.

1. 2-hydroxymuconic semi-aldehyde (m-xylene)
   H2O + 2-Hydroxy-6-oxo-hept-2,4-dienoate -> Acetate + op4en  (cytosol)

2. 4-hydroxy-2-oxopentanoate aldolase(p-xylene)
   4-Hydroxy-2-oxohexanoate -> Pyruvate + Propanal  (cytosol)

3. 2-Hydroxy-5-methyl-cis,cis-muconate 2-Oxo-5-methyl-cis-muconate
   2-Hydroxy-5-methyl-cis,cis-muconate -> 2-Oxo-5-methyl-cis-muconate  (cytosol)